De Novo Triacylglycerol Biosynthesis TG(a-25:0/18:0/19:0) (SMP0038946, PW039850)

Organism: Homo sapiens
Category: Metabolic

Description
A triglyceride (TG, triacylglycerol, TAG, or triacylglyceride) is an ester derived from glycerol and three fatty acids. Triglycerides are the main constituents of body fat in humans and other animals, as well as vegetable fat. They are also present in the blood to enable the bidirectional transference of adipose fat and blood glucose from the liver, and are a major component of human skin oils. (Wikipedia) De novo biosynthesis of triglycerides is also known as the phosphatidic acid pathway, and it is mainly associated with the liver and adipose tissue. All membrane-localized enzymes are coloured dark green in the image. First, dihydroxyacetone phosphate (or glycerone phosphate) from glycolysis is used by the cytosolic enzyme glycerol-3-phosphate dehydrogenase [NAD(+)] to synthesize sn-glycerol 3-phosphate. Second, the mitochondrial outer membrane enzyme glycerol-3-phosphate acyltransferase esterifies an acyl-group to the sn-1 position of sn-glycerol 3-phosphate to form 1-acyl-sn-glycerol 3-phosphate (lysophosphatidic acid or LPA). The next three steps are localized to the endoplasmic reticulum membrane. The enzyme 1-acyl-sn-glycerol-3-phosphate acyltransferase converts LPA into phosphatidic acid (1,2-diacyl-sn-glycerol 3-phosphate) by esterifying an acyl-group to the sn-2 position of the glycerol backbone. Next, magnesium-dependent phosphatidate phosphatase catalyzes the conversion of phosphatidic acid into diacylglycerol. Last, the enzyme diacylglycerol O-acyltransferase synthesizes triacylglycerol from diacylglycerol and a fatty acyl-CoA.

Reactions and transport
1. NADH + Dihydroxyacetone phosphate + Hydrogen Ion => NAD + Glycerol 3-phosphate; catalysed by Glycerol-3-phosphate dehydrogenase [NAD(+)], cytoplasmic (GPD1)
2. Anteisopentacosanoyl-CoA + Glycerol 3-phosphate => Coenzyme A + LPA(a-25:0/0:0); catalysed by Glycerol-3-phosphate acyltransferase 1, mitochondrial (GPAM)
3. LPA(a-25:0/0:0) + Stearoyl-CoA => Coenzyme A + PA(a-25:0/18:0); catalysed by 1-acyl-sn-glycerol-3-phosphate acyltransferase alpha (AGPAT1)
4. Water + PA(a-25:0/18:0) => DG(a-25:0/18:0/0:0) + Phosphate; catalysed by Phosphatidate phosphatase LPIN1 (LPIN1)
5. DG(a-25:0/18:0/0:0) + Nonadecanoyl-CoA => Coenzyme A + TG(a-25:0/18:0/19:0); catalysed by Diacylglycerol O-acyltransferase 1 (DGAT1)

Linked pathways
Glycolysis via Dihydroxyacetone phosphate

Proteins
Glycerol-3-phosphate acyltransferase 1, mitochondrial (GPAM, Q9HCL2); Glycerol-3-phosphate dehydrogenase [NAD(+)], cytoplasmic (GPD1, P21695); 1-acyl-sn-glycerol-3-phosphate acyltransferase alpha (AGPAT1, Q99943); Diacylglycerol O-acyltransferase 1 (DGAT1, O75907); Phosphatidate phosphatase LPIN1 (LPIN1, Q14693)

Metabolites
Anteisopentacosanoyl-CoA; Coenzyme A; DG(a-25:0/18:0/0:0); Dihydroxyacetone phosphate; Glycerol 3-phosphate; Hydrogen Ion; LPA(a-25:0/0:0); NAD; NADH; Nonadecanoyl-CoA; PA(a-25:0/18:0); Phosphate; Stearoyl-CoA; TG(a-25:0/18:0/19:0); Water

References
PMID 18238778, PMID 21873652, PMID 16214399, PMID 8944226, PMID 24549054, PMID 7772607, PMID 14702039, PMID 17974005